Mycobacterium_SEED_model (GalanVE/MeIA_2025_Bioinformatica): Valine, leucine and isoleucine biosynthesis
Organism: an organism or community that the file does not name
8 reactions and 8 genes.
The model file names no subsystems; reactions are grouped by the subsystem or pathway that their identifiers have in BiGG, VMH, KEGG or MetaCyc, so a group may be only a fragment of its pathway.

1. L-Valine:pyruvate aminotransferase, EC 2.6.1.66
   Pyruvate + L-Valine ⇌ L-Alanine + 3-Methyl-2-oxobutanoate  (cytosol_0)
   Genes: fig|6666666.1447716.peg.696

2. acetyl CoA 3 methyl 2 oxobutanoate C acetyltransferase thioester hydrolysing carboxymethyl forming, EC 2.3.3.13, 4.1.3.12
   H2O + Acetyl-CoA + 3-Methyl-2-oxobutanoate → CoA + H+ + 2-Isopropylmalate  (cytosol_0)
   Genes: fig|6666666.1447716.peg.339 or fig|6666666.1447716.peg.3620

3. 2-Isopropylmalate hydro-lyase, EC 4.2.1.33
   2-Isopropylmalate ⇌ H2O + 2-Isopropylmaleate  (cytosol_0)
   Genes: fig|6666666.1447716.peg.3349 or fig|6666666.1447716.peg.3350 or (fig|6666666.1447716.peg.3349 and fig|6666666.1447716.peg.3350)

4. 3-Isopropylmalate hydro-lyase, EC 4.2.1.33
   3-Isopropylmalate ⇌ H2O + 2-Isopropylmaleate  (cytosol_0)
   Genes: fig|6666666.1447716.peg.3349 or fig|6666666.1447716.peg.3350 or (fig|6666666.1447716.peg.3349 and fig|6666666.1447716.peg.3350)

5. 3-Isopropylmalate:NAD+ oxidoreductase, EC 1.1.1.85
   NAD + 3-Isopropylmalate ⇌ NADH + H+ + 2-isopropyl-3-oxosuccinate  (cytosol_0)
   Genes: fig|6666666.1447716.peg.3359 or fig|6666666.1447716.peg.3359

6. 2-Oxo-4-methyl-3-carboxypentanoate decarboxylation
   H+ + 2-isopropyl-3-oxosuccinate → CO2 + 4MOP  (cytosol_0)
   Genes: fig|6666666.1447716.peg.3359

7. 2 3 Dihydroxy 3 methylpentanoate hydro lyase, EC 4.2.1.9
   2,3-Dihydroxy-3-methylvalerate → H2O + 3MOP  (cytosol_0)
   Genes: fig|6666666.1447716.peg.4618 or fig|6666666.1447716.peg.4713

8. 2R 3S 3 methylmalate NAD plus oxidoreductase, EC 1.1.1.85
   NADH + CO2 + 2-Oxobutyrate ⇌ NAD + D-erythro-3-Methylmalate  (cytosol_0)
   Genes: fig|6666666.1447716.peg.3359

Genes: fig|6666666.1447716.peg.339, fig|6666666.1447716.peg.3620, fig|6666666.1447716.peg.696, fig|6666666.1447716.peg.3349, fig|6666666.1447716.peg.3350, fig|6666666.1447716.peg.3359, fig|6666666.1447716.peg.4618, fig|6666666.1447716.peg.4713